Cardiolipin Biosynthesis CL(i-13:0/a-15:0/i-14:0/i-18:0) (SMP0055742, PW056659)

Organism: Homo sapiens
Category: Disease

Description
Cardiolipin (CL) is an important component of the inner mitochondrial membrane where it constitutes about 20% of the total lipid composition. It is essential for the optimal function of numerous enzymes that are involved in mitochondrial energy metabolism. (Wikipedia) Cardiolipin biosynthesis occurs mainly in the mitochondria, but there also exists an alternative synthesis route for CDP-diacylglycerol that takes place in the endoplasmic reticulum. This second route may supplement this pathway. All membrane-localized enzymes are coloured dark green in the image. First, dihydroxyacetone phosphate (or glycerone phosphate) from glycolysis is used by the cytosolic enzyme glycerol-3-phosphate dehydrogenase [NAD(+)] to synthesize sn-glycerol 3-phosphate. Second, the mitochondrial outer membrane enzyme glycerol-3-phosphate acyltransferase esterifies an acyl-group to the sn-1 position of sn-glycerol 3-phosphate to form 1-acyl-sn-glycerol 3-phosphate (lysophosphatidic acid or LPA). Third, the enzyme 1-acyl-sn-glycerol-3-phosphate acyltransferase converts LPA into phosphatidic acid (PA or 1,2-diacyl-sn-glycerol 3-phosphate) by esterifying an acyl-group to the sn-2 position of the glycerol backbone. PA is then transferred to the inner mitochondrial membrane to continue cardiolipin synthesis. Fourth, magnesium-dependent phosphatidate cytidylyltransferase catalyzes the conversion of PA into CDP-diacylglycerol. Fifth, CDP-diacylglycerol--glycerol-3-phosphate 3-phosphatidyltransferase synthesizes phosphatidylglycerophosphate (PGP). Sixth, phosphatidylglycerophosphatase and protein-tyrosine phosphatase dephosphorylates PGP to form phosphatidylglycerol (PG). Last, cardiolipin synthase catalyzes the synthesis of cardiolipin by transferring a phosphatidyl group from a second CDP-diacylglycerol to PG. It requires a divalent metal cation cofactor. Newly synthesized cardiolipins undergo remodeling, a process carried out by the enzyme tafazzin. A mutated tafazzin gene disrupts this post-synthetic remodeling and causes Barth syndrome (BTHS), an X-linked human disease (PMID: 16973164). BTHS patients seem to lack acyl specificity and consequently, many potential cardiolipin species can exist (PMID: 16226238).

Reactions and transport
1. NADH + Dihydroxyacetone phosphate + Hydrogen Ion => NAD + Glycerol 3-phosphate; enzyme: Glycerol-3-phosphate dehydrogenase [NAD(+)], cytoplasmic (GPD1)
2. Isotridecanoyl-CoA + Glycerol 3-phosphate => Coenzyme A + LPA(i-13:0/0:0); enzyme: Glycerol-3-phosphate acyltransferase 1, mitochondrial (GPAM)
3. LPA(i-13:0/0:0) + Anteisopentadecanoyl-CoA => Coenzyme A + PA(i-13:0/a-15:0); enzyme: 1-acyl-sn-glycerol-3-phosphate acyltransferase epsilon (AGPAT5)
4. Cytidine triphosphate + PA(i-13:0/a-15:0) => CDP-DG(i-13:0/a-15:0) + Pyrophosphate; enzyme: Phosphatidate cytidylyltransferase 2 (CDS2); EC 2.7.7.41
5. CDP-DG(i-13:0/a-15:0) + Glycerol 3-phosphate => PGP(i-13:0/a-15:0) + Cytidine monophosphate; enzyme: CDP-diacylglycerol--glycerol-3-phosphate 3-phosphatidyltransferase, mitochondrial (PGS1); EC 2.7.8.5
6. PGP(i-13:0/a-15:0) + Water => PG(i-13:0/a-15:0) + Phosphate; enzyme: Phosphatidylglycerophosphatase and protein-tyrosine phosphatase 1 (PTPMT1)
7. CDP-DG(i-14:0/i-18:0) + PG(i-13:0/a-15:0) => Cytidine monophosphate + CL(i-13:0/a-15:0/i-14:0/i-18:0); enzyme: Cardiolipin synthase (CRLS1)

Linked pathways
Glycolysis via Dihydroxyacetone phosphate

Proteins
Phosphatidate cytidylyltransferase 2 (CDS2, O95674); Cardiolipin synthase (CRLS1, Q9UJA2); CDP-diacylglycerol--glycerol-3-phosphate 3-phosphatidyltransferase, mitochondrial (PGS1, Q32NB8); Glycerol-3-phosphate acyltransferase 1, mitochondrial (GPAM, Q9HCL2); Glycerol-3-phosphate dehydrogenase [NAD(+)], cytoplasmic (GPD1, P21695); Phosphatidylglycerophosphatase and protein-tyrosine phosphatase 1 (PTPMT1, Q8WUK0); 1-acyl-sn-glycerol-3-phosphate acyltransferase epsilon (AGPAT5, Q9NUQ2)

Metabolites
Anteisopentadecanoyl-CoA; CDP-DG(i-13:0/a-15:0); CDP-DG(i-14:0/i-18:0); CL(i-13:0/a-15:0/i-14:0/i-18:0); Coenzyme A; Cytidine monophosphate; Cytidine triphosphate; Dihydroxyacetone phosphate; Glycerol 3-phosphate; Hydrogen Ion; Isotridecanoyl-CoA; LPA(i-13:0/0:0); NAD; NADH; PA(i-13:0/a-15:0); PG(i-13:0/a-15:0); PGP(i-13:0/a-15:0); Phosphate; Pyrophosphate; Water

References
PMID 16678169, PMID 21173190, PMID 22409430, PMID 18238778, PMID 16460752, PMID 24549054, PMID 7772607, PMID 14702039, PMID 17974005